One subsystem of Coproplasma_avistercoris_corn_gapFilled_adapted (ParkinsonLab/Chicken_microbiome), a genome-scale metabolic model of an organism or community that the file does not name: 3 reactions and 1 gene.

1. L-Glutamate:ammonia ligase (ADP-forming), EC 6.3.1.2
   ATP + L-Glutamate + NH3 -> H+ + ADP + Phosphate + L-Glutamine  (cytosol)
   Genes: k141_692_9732_7666

2. glutamine synthetase, putative, EC 6.3.1.2
   ATP + NH3 + Undecaprenyl-diphospho-N-acetylmuramoyl-(N-acetylglucosamine)-L-alanyl-D-glutamyl-L-lysyl-D-alanyl-D-alanine -> H+ + ADP + Phosphate + Undecaprenyl-diphospho-N-acetylmuramoyl-(N-acetylglucosamine)-L-alanyl-D-glutaminyl-L-lysyl-D-alanyl-D-alanine  (cytosol)
   Genes: k141_692_9732_7666

3. glutamine synthetase, putative, EC 6.3.1.2
   ATP + NH3 + Undecaprenyl-diphospho-N-acetylmuramoyl--N-acetylglucosamine-L-ala-D-glu-meso-2-6-diaminopimeloyl-D-ala-D-ala -> H+ + ADP + Phosphate + Undecaprenyl-diphospho-N-acetylmuramoyl-(N-acetylglucosamine)-L-alanyl-D-glutaminyl-meso-2,6-diaminopimeloyl-D-alanyl-D-alanine  (cytosol)
   Genes: k141_692_9732_7666

Subsystem: L-glutamine biosynthesis I